# Cardiolipin Biosynthesis CL(20:3(11Z,14Z,17Z)/18:1(9Z)/20:4(5Z,8Z,11Z,14Z)/16:1(9Z)) (SMP0699552)

Organism: Rattus norvegicus
Category: Metabolite Pathway / Metabolic
Propagated by homology from SMP024

## Description
Cardiolipin (CL) is an important component of the inner mitochondrial membrane where it constitutes about 20% of the total lipid composition. It is essential for the optimal function of numerous enzymes that are involved in mitochondrial energy metabolism (Wikipedia). Cardiolipin biosynthesis occurs mainly in the mitochondria, but there also exists an alternative synthesis route for CDP-diacylglycerol that takes place in the endoplasmic reticulum. This second route may supplement this pathway. All membrane-localized enzymes are coloured dark green in the image. First, dihydroxyacetone phosphate (or glycerone phosphate) from glycolysis is used by the cytosolic enzyme glycerol-3-phosphate dehydrogenase [NAD(+)] to synthesize sn-glycerol 3-phosphate. Second, the mitochondrial outer membrane enzyme glycerol-3-phosphate acyltransferase esterifies an acyl-group to the sn-1 position of sn-glycerol 3-phosphate to form 1-acyl-sn-glycerol 3-phosphate (lysophosphatidic acid or LPA). Third, the enzyme 1-acyl-sn-glycerol-3-phosphate acyltransferase converts LPA into phosphatidic acid (PA or 1,2-diacyl-sn-glycerol 3-phosphate) by esterifying an acyl-group to the sn-2 position of the glycerol backbone. PA is then transferred to the inner mitochondrial membrane to continue cardiolipin synthesis. Fourth, magnesium-dependent phosphatidate cytidylyltransferase catalyzes the conversion of PA into CDP-diacylglycerol. Fifth, CDP-diacylglycerol--glycerol-3-phosphate 3-phosphatidyltransferase synthesizes phosphatidylglycerophosphate (PGP). Sixth, phosphatidylglycerophosphatase and protein-tyrosine phosphatase dephosphorylates PGP to form phosphatidylglycerol (PG). Last, cardiolipin synthase catalyzes the synthesis of cardiolipin by transferring a phosphatidyl group from a second CDP-diacylglycerol to PG. It requires a divalent metal cation cofactor.

## References
PMID 15057822, PMID 22673903, PMID 15489334, PMID 15632090